Glyoxylate and dicarboxylate metabolism in Ligilactobacillus salivarius UCC118
Subsystem of KBase model GCF_000008925.1, a genome-scale metabolic model of Ligilactobacillus salivarius UCC118. It holds 3 reactions and 2 genes.
The model file names no subsystems; reactions are grouped by the subsystem or pathway that their identifiers have in BiGG, VMH, KEGG or MetaCyc, so a group may be only a fragment of its pathway.

1. (R)-Glycerate:NAD+ oxidoreductase (rxn01280_c0), EC 1.1.1.60
   NAD + Glycerate <=> NADH + H+ + Tartronate semialdehyde  (cytosol)
   Genes: LSL_0010

2. (R)-Glycerate:NADP+ oxidoreductase (rxn01281_c0), EC 1.1.1.60
   NADP + Glycerate <=> NADPH + H+ + Tartronate semialdehyde  (cytosol)
   Genes: LSL_0010

3. 2-Phosphoglycolate phosphohydrolase (rxn00980_c0), EC 3.1.3.18
   H2O + 2-Phosphoglycolate => Phosphate + Glycolate  (cytosol)
   Genes: LSL_1502

Genes: LSL_0010, LSL_1502